Organism: Escherichia coli (strain 55989 / EAEC)
Category: Metabolite Pathway / Metabolic
Propagated by homology from SMP0000905

## Summary
The synthesis of amino sugars and nucleotide sugars starts with the phosphorylation of N-Acetylmuramic acid (MurNac) through its transport from the periplasmic space to the cytoplasm. Once in the cytoplasm, MurNac and water undergo a reversible reaction through a N-acetylmuramic acid 6-phosphate etherase, producing a D-lactic acid and N-Acetyl-D-Glucosamine 6-phosphate. This latter compound can also be introduced into the cytoplasm through a phosphorylating PTS permase in the inner membrane that allows for the transport of N-Acetyl-D-glucosamine from the periplasmic space. N-Acetyl-D-Glucosamine 6-phosphate can also be obtained from chitin dependent reactions. Chitin is hydrated through a bifunctional chitinase to produce chitobiose. This in turn gets hydrated by a beta-hexosaminidase to produce N-acetyl-D-glucosamine. The latter undergoes an atp dependent phosphorylation leading to the production of N-Acetyl-D-Glucosamine 6-phosphate. N-Acetyl-D-Glucosamine 6-phosphate is then be deacetylated in order to produce Glucosamine 6-phosphate through a N-acetylglucosamine-6-phosphate deacetylase. This compound can either be isomerized or deaminated into Beta-D-fructofuranose 6-phosphate through a glucosamine-fructose-6-phosphate aminotransferase and a glucosamine-6-phosphate deaminase respectively. Glucosamine 6-phosphate undergoes a reversible reaction to glucosamine 1 phosphate through a phosphoglucosamine mutase. This compound is then acetylated through a bifunctional protein glmU to produce a N-Acetyl glucosamine 1-phosphate. N-Acetyl glucosamine 1-phosphate enters the nucleotide sugar synthesis by reacting with UTP and hydrogen ion through a bifunctional protein glmU releasing pyrophosphate and a Uridine diphosphate-N-acetylglucosamine.This compound can either be isomerized into a UDP-N-acetyl-D-mannosamine or undergo a reaction with phosphoenolpyruvic acid through UDP-N-acetylglucosamine 1-carboxyvinyltransferase releasing a phosphate and a UDP-N-Acetyl-alpha-D-glucosamine-enolpyruvate. UDP-N-acetyl-D-mannosamine undergoes a NAD dependent dehydrogenation through a UDP-N-acetyl-D-mannosamine dehydrogenase, releasing NADH, a hydrogen ion and a UDP-N-Acetyl-alpha-D-mannosaminuronate, This compound is then used in the production of enterobacterial common antigens. UDP-N-Acetyl-alpha-D-glucosamine-enolpyruvate is reduced through a NADPH dependent UDP-N-acetylenolpyruvoylglucosamine reductase, releasing a NADP and a UDP-N-acetyl-alpha-D-muramate. The latter is also involved in the D-glutamine and D-glutamate metabolism.

Pathway: Amino Sugar and Nucleotide Sugar Metabolism I (SMP0434786)